NAD Metabolism in an organism or community that the file does not name
Subsystem of GCF_016697325.1 (pascalaldo/bigg_models_data), a genome-scale metabolic model of an organism or community that the file does not name. It holds 3 reactions and 5 genes.
The model file names no subsystems; reactions are grouped by the subsystem or pathway that their identifiers have in BiGG, VMH, KEGG or MetaCyc, so a group may be only a fragment of its pathway.

- Deamino-NAD+ + H2O → AMP + 2 H+ + Nicotinate D-ribonucleotide in the cytosol. Deamino-NAD+ nucleotidohydrolase (EC 3.6.1.22, 3.6.1.9), encoded by CLOINNGCF_016697325_09240. KEGG R03004; MetaNetX MNXR97624.
- ATP + Deamino-NAD+ + L-Glutamine + H2O → AMP + L-Glutamate + H+ + NAD+ + Diphosphate in the cytosol. Nicotinate-mononucleotide adenylyltransferase (EC 6.3.5.1), encoded by CLOINNGCF_016697325_04065 or CLOINNGCF_016697325_04305. Rhea 24384, 24385; KEGG R00257; MetaNetX MNXR97678.
- Phosphate + N Ribosylnicotinamide ⇌ H+ + Nicotinamide + Alpha-D-Ribose 1-phosphate in the cytosol. Purine nucleoside phosphorylase (EC 2.4.2.1), encoded by CLOINNGCF_016697325_05565 or CLOINNGCF_016697325_18225. KEGG R02294; MetaNetX MNXR103048.

Genes: CLOINNGCF_016697325_09240, CLOINNGCF_016697325_04065, CLOINNGCF_016697325_04305, CLOINNGCF_016697325_05565, CLOINNGCF_016697325_18225